Nitrogen metabolism in an organism or community that the file does not name
Subsystem of SRR9205987.asm1 (Gibbons-Lab/2021_microbiome_course_data), a genome-scale metabolic model of an organism or community that the file does not name. It holds 5 reactions and 4 genes.
The model file names no subsystems; reactions are grouped by the subsystem or pathway that their identifiers have in BiGG, VMH, KEGG or MetaCyc, so a group may be only a fragment of its pathway.

1. Allantoinase, EC 3.5.2.5
   Allantoin + H2O => Allantoate + H+  (cytosol)
   Genes: k141_3_45

2. Glutamate dehydrogenase (NAD), EC 1.4.1.2, 1.4.1.3, 1.4.1.4
   L-Glutamate + H2O + Nicotinamide adenine dinucleotide <=> 2-Oxoglutarate + 2 H+ + Nicotinamide adenine dinucleotide - reduced + Ammonia  (cytosol)
   Genes: k141_23_37

3. Glycine cleavage system, cytosol, EC 1.4.4.2, 1.8.1.4, 2.1.2.10
   CO2 + 5,10-Methylenetetrahydrofolate + Nicotinamide adenine dinucleotide - reduced + Ammonium => Glycine + Nicotinamide adenine dinucleotide + 5,6,7,8-Tetrahydrofolate  (cytosol)
   Genes: k141_3_208

4. NADH:flavorubredoxin oxidoreductase, EC 1.7.1.14
   H+ + Nicotinamide adenine dinucleotide - reduced + 2 Nitric oxide => H2O + Nitrous oxide + Nicotinamide adenine dinucleotide  (cytosol)
   Genes: k141_73_52

5. Ureidoglycolate hydrolase, EC 3.5.1.116, 3.5.3.19
   H2O + 2 H+ + (-)-Ureidoglycolate => CO2 + Glyoxylate + 2 Ammonium  (cytosol)

Genes: k141_3_45, k141_23_37, k141_3_208, k141_73_52